Caenorhabditis_elegans_metabolic_network_model_iCEL1273 (LewisLabUCSD/celegans_reconciliation): Citrate cycle (TCA cycle)
Organism: Caenorhabditis elegans
15 reactions and 29 genes.

reaction | equation | compartment | EC | gene rule | PMID
Pyruvate:carbon-dioxide ligase (ADP-forming) | ATP + Pyruvate + Bicarbonate => ADP + Phosphate + Oxaloacetate + H+ | mitochondria | - | pyc-1 | -
acetyl-CoA:oxaloacetate C-acetyltransferase (thioester-hydrolysing) | Acetyl-CoA + H2O + Oxaloacetate => Citrate + CoA + H+ | mitochondria | - | cts-1 | -
isocitrate hydro-lyase (cis-aconitate-forming) | Citrate <=> Isocitrate | mitochondria | - | aco-2 | -
Isocitrate:NADP+ oxidoreductase | Isocitrate + NADP+ => 2-Oxoglutarate + CO2 + NADPH | mitochondria | - | idh-1 or idh-2 | -
2-oxoglutarate dehydrogenase | 2-Oxoglutarate + CoA + NAD+ => CO2 + NADH + Succinyl-CoA | mitochondria | - | (ogdh-1 and ogdh-2 [ZK836.2]) and dlst-1 and dld-1 | -
Succinate:CoA ligase (GDP-forming) | GTP + Succinate + CoA <=> GDP + Phosphate + Succinyl-CoA | mitochondria | - | (sucl-1 or sucl-2) and sucg-1 | -
Succinate:CoA ligase (ADP-forming) | ATP + Succinate + CoA <=> ADP + Phosphate + Succinyl-CoA | mitochondria | - | (sucl-1 or sucl-2) and suca-1 | -
Isocitrate:NAD+ oxidoreductase (decarboxylating) | Isocitrate + NAD+ => 2-Oxoglutarate + CO2 + NADH | mitochondria | - | idha-1 or idhb-1 or idhg-1 or idhg-2 | -
(S)-malate:NAD+ oxidoreductase | L-Malate + NAD+ <=> Oxaloacetate + NADH + H+ | mitochondria | - | mdh-1 or mdh-2 | -
acetyl-CoA:oxaloacetate C-acetyltransferase [(pro-S)-carboxymethyl-forming, ADP-phosphorylating] | ATP + Citrate + CoA => ADP + Phosphate + Acetyl-CoA + Oxaloacetate | cytosol | - | acly-2 or acly-1 [D1005.1] | -
citrate hydro-lyase (cis-aconitate-forming) | Citrate <=> Isocitrate | cytosol | - | aco-1 | -
Isocitrate:NADP+ oxidoreductase | Isocitrate + NADP+ => 2-Oxoglutarate + CO2 + NADPH | cytosol | - | idh-1 | -
(S)-malate hydro-lyase (fumarate-forming) | L-Malate <=> Fumarate + H2O | mitochondria | - | fum-1 | -
fumarate reductase | Rhodoquinonol-9 + Fumarate => Rhodoquinone-9 + Succinate | mitochondria | - | F48E8.3 | -
Succinate:ubiquinone oxidoreductase | Ubiquinone + Succinate => Ubiquinol + Fumarate | mitochondria | - | ((sdha-1 or sdha-2) and sdhb-1) and mev-1 and sdhd-1 | -

Genes: pyc-1, cts-1, acly-2, acly-1, aco-1, aco-2, idh-1, idh-2, idha-1, idhb-1, idhg-1, idhg-2, ogdh-1, ogdh-2, dlst-1, dld-1, sucl-1, sucl-2, sucg-1, suca-1, sdha-1, sdha-2, sdhb-1, mev-1, sdhd-1, fum-1, mdh-1, mdh-2, F48E8.3